Bile acid biosynthesis in Homo sapiens (part 2 of 2)
Subsystem of blankName (saracardoso/Metabolic_Models), a genome-scale metabolic model of Homo sapiens. It holds 230 reactions and 97 genes.

reaction | equation | compartment | EC | gene rule | PMID
MAR01685 | 5beta-cholestane-3alpha,7alpha,26-triol + NADP+ → 3alpha,7alpha-dihydroxy-5beta-cholestan-26-al + H+ + NADPH | mitochondria | 1.14.13.15 | CYP27A1 | 1708392, 9660774 Closed in the default model.
MAR01693 | 3alpha,7alpha-dihydroxy-5beta-cholestan-26-al + NADPH + O2 → 3alpha,7alpha-dihydroxy-5beta-cholestanate + H2O + NADP+ | mitochondria | 1.14.13.15 | CYP27A1 | 1708392, 9660774 Closed in the default model.
MAR02891: RE1807M | 3alpha,7alpha-dihydroxy-5beta-cholestan-26-al + H2O + NADP+ → 3alpha,7alpha-dihydroxy-5beta-cholestanate + 2 H+ + NADPH | mitochondria | 1.14.13.67 | CYP27A1 | 9660774 Closed in the default model.
MAR01567: 5-Beta-Cytochrome P450, Family 27, Subfamily A, Polypeptide 1 | 5beta-cholestane-3alpha,7alpha,26-triol + H+ + NADPH + O2 → 3alpha,7alpha-dihydroxy-5beta-cholestan-26-al + 2 H2O + NADP+ | mitochondria | 1.14.13.15 | CYP27A1 | - Closed in the default model.
MAR02885: RE1804M | 5beta-cholestane-3alpha,7alpha,26-triol + NAD+ → 3alpha,7alpha-dihydroxy-5beta-cholestan-26-al + H+ + NADH | mitochondria | 1.5.3.11 | CYP27A1 | 9660774 Closed in the default model.
MAR01687 | 5beta-cholestane-3alpha,7alpha-diol + H+ + NADPH + O2 → 5beta-cholestane-3alpha,7alpha,27-triol + H2O + NADP+ | mitochondria | 1.14.15.15 | CYP27A1 | 11454857 Closed in the default model.
MAR01689 | 5beta-cholestane-3alpha,7alpha,27-triol + NAD+ → 3alpha,7alpha-dihydroxy-5beta-cholestan-27-al + H+ + NADH | mitochondria | 1.14.15.15 | CYP27A1 | 9660774 Closed in the default model.
MAR01691 | 3alpha,7alpha-dihydroxy-5beta-cholestan-27-al + H2O + NADP+ → 3alpha,7alpha-dihydroxy-5beta-cholestanate + 2 H+ + NADPH | mitochondria | 1.14.13.15 | CYP27A1 | 9660774 Closed in the default model.
MAR01699 | 3alpha,7alpha-dihydroxy-5beta-cholestanate + ATP + CoA → 25(R)DHCA-CoA + AMP + PPi | endoplasmic reticulum | 6.2.1.28, 6.2.1.7 | SLC27A5 or SLC27A2 | 10198260, 12543708, 3183523
MAR01700 | 3alpha,7alpha-dihydroxy-5beta-cholestanate + ATP + CoA → 25(R)DHCA-CoA + AMP + PPi | peroxisome | 6.2.1.28, 6.2.1.7 | SLC27A5 or SLC27A2 | 10198260, 12543708, 3183523
MAR01703 | 25(R)DHCA-CoA → 25(S)DHCA-CoA | peroxisome | 5.1.99.4 | AMACR | 7649182, 11060344, 10655068 Closed in the default model.
MAR01704 | 25(S)DHCA-CoA + O2 → 3alpha,7alpha-dihydroxy-5beta-cholest-24-enoyl-CoA + H2O2 | peroxisome | 1.17.99.3 | ACOX2 | 8943006, 8387517 Closed in the default model.
MAR01706 | 3alpha,7alpha-dihydroxy-5beta-cholest-24-enoyl-CoA + H2O → (24R,25R)3alpha,7alpha,24-trihydroxy-5beta-cholestanoyl-CoA | peroxisome | 4.2.1.107 | ACAA1 and EHHADH and HSD17B4 | 8902629
MAR01708 | (24R,25R)3alpha,7alpha,24-trihydroxy-5beta-cholestanoyl-CoA + NAD+ → 3alpha,7alpha-dihydroxy-24-oxo-5beta-cholestanoyl coa + H+ + NADH | peroxisome | 4.2.1.107 | ACAA1 and EHHADH and HSD17B4 | 8902629
MAR01710 | 3alpha,7alpha-dihydroxy-24-oxo-5beta-cholestanoyl coa + CoA → chenodeoxycholoyl-CoA + propanoyl-CoA | peroxisome | 2.3.1.176, 2.3.1.154 | ACAA1 or SCP2 or MYO5B | 1703300, 10706581
MAR01720 | chenodeoxycholoyl-CoA + taurine → CoA + taurochenodeoxycholate | peroxisome | 2.3.1.65 | BAAT | 12810727, 6884990
MAR00085: Bile Acid Coenzyme A: Amino Acid N-Acyltransferase | chenodeoxycholoyl-CoA + glycine → CoA + glycochenodeoxycholate | peroxisome | 2.3.1.65 | BAAT | - Closed in the default model.
MAR01456: Hydroxysteroid (17-Beta) Dehydrogenase 4 | (24R,25R)3alpha,7alpha,24-trihydroxy-5beta-cholestanoyl-CoA + 2 H+ + 2 NADPH + O2 → 3alpha,7alpha-dihydroxy-5beta-cholest-24-enoyl-CoA + 3 H2O + 2 NADP+ | peroxisome | - | HSD17B4 | -
MAR00059: Acyl-Coenzyme A Oxidase 2, Branched Chain | 3alpha,7alpha-dihydroxy-5beta-cholest-24-enoyl-CoA + FADH2 + 0.5 O2 → (24R,25R)3alpha,7alpha,24-trihydroxy-5beta-cholestanoyl-CoA + FAD | peroxisome | 1.3.3.6 | ACOX2 | 11181649 Closed in the default model.
MAR01711: Peroxisomal Thiolase 2 | 7 3alpha,7alpha-dihydroxy-5beta-cholest-24-enoyl-CoA + 3 CO2 + 8 CoA + 2 H2O → 8 propanoyl-CoA + 7 Chenodeoxyglycocholoyl Coenzyme A | peroxisome | 2.7.7.4 | SCP2 | 1703300
MAR00084: Bile Acid Coenzyme A: Amino Acid N-Acyltransferase | glycine + Chenodeoxyglycocholoyl Coenzyme A → CoA + glycochenodeoxycholate | peroxisome | 2.3.1.65 | BAAT | -
MAR00069: Alpha-Methylacyl Coenzyme A Racemase (Reductase) | 25(R)DHCA-CoA + 0.5 O2 → 3alpha,7alpha-dihydroxy-5beta-cholest-24-enoyl-CoA + H2O | peroxisome | 5.1.99.4 | AMACR | -
MAR02953: Propionyl Coenzyme A C2-Trimethyltridecanoyltransferase | 25(R)DHCA-CoA + CoA + O2 → chenodeoxycholoyl-CoA + H2O + propanoyl-CoA | peroxisome | 2.3.1.154 | SCP2 | 10706581
MAR01727 | AMP + chenodeoxycholoyl-CoA + PPi ⇌ ATP + chenodiol + CoA | endoplasmic reticulum | 6.2.1.7 | SLC27A5 or SLC27A2 | 10749848, 10884298, 15026425, 438652, 6173037
MAR01735 | cholesterol + H+ + NADPH + O2 → 24-hydroxycholesterol + H2O + NADP+ | cytosol | 1.14.13.98 | CYP46A1 | 14640697, 10377398
MAR01737 | 24-hydroxycholesterol + H+ + NADPH + O2 → cholest-5-ene-3beta,7alpha,24(S)-triol + H2O + NADP+ | cytosol | 1.14.13.99 | CYP39A1 | 10748047 Closed in the default model.
MAR01738 | cholest-5-ene-3beta,7alpha,24(S)-triol + NAD+ → 4-cholesten-7alpha,24(S)-diol-3-one + H+ + NADH | cytosol | 1.1.1.181 | HSD3B7 | 12679481, 11067870
MAR01739 | 4-cholesten-7alpha,24(S)-diol-3-one + H+ + NADPH + O2 → 4-cholesten-7alpha,12alpha,24(S)-triol-3-one + H2O + NADP+ | cytosol | 1.14.13.95 | CYP8B1 | 10051404
MAR01740 | 4-cholesten-7alpha,12alpha,24(S)-triol-3-one + H+ + NADPH → 5beta-cholestan-7alpha,12alpha,24(S)-triol-3-one + NADP+ | cytosol | 1.3.1.3 | AKR1D1 | 7508385
MAR01742 | 5beta-cholestan-7alpha,12alpha,24(S)-triol-3-one + H+ + NADPH → 5beta-cholestan-3alpha,7alpha,12alpha,24(S)-tetrol + NADP+ | cytosol | 1.1.1.50 | AKR1C4 | 11158055
MAR01741 | 4-cholesten-7alpha,24(S)-diol-3-one + H+ + NADPH → 5beta-cholestan-7alpha,24(S)-diol-3-one + NADP+ | cytosol | 1.3.1.3 | AKR1D1 | 7508385
MAR01743 | 5beta-cholestan-7alpha,24(S)-diol-3-one + H+ + NADPH → 5beta-cholestan-3alpha,7alpha,24(S)-triol + NADP+ | cytosol | 1.1.1.50 | AKR1C4 | 11158055
MAR01746 | 5beta-cholestan-3alpha,7alpha,12alpha,24(S)-tetrol + H+ + NADPH + O2 → 5beta-cholestan-3alpha,7alpha,12alpha,24(S),27-pentol + H2O + NADP+ | mitochondria | 1.14.13.15 | CYP27A1 | 1708392, 2019602, 9660774
MAR01748 | 5beta-cholestan-3alpha,7alpha,12alpha,24(S),27-pentol + H+ + NADPH + O2 → 3alpha,7alpha,12alpha,24(S)-tetrahydroxy-5beta-cholestan-27-al + 2 H2O + NADP+ | mitochondria | 1.14.13.15 | CYP27A1 | 1708392, 9660774
MAR01750 | 3alpha,7alpha,12alpha,24(S)-tetrahydroxy-5beta-cholestan-27-al + NADPH + O2 → H2O + NADP+ + tetraHCA | mitochondria | 1.14.13.15 | CYP27A1 | 1708392, 9660774
MAR01747 | 5beta-cholestan-3alpha,7alpha,24(S)-triol + H+ + NADPH + O2 → 5beta-cholestan-3alpha,7alpha,24(S),27-tetrol + H2O + NADP+ | mitochondria | 1.14.13.15 | CYP27A1 | 1708392, 2019602, 9660774
MAR01749 | 5beta-cholestan-3alpha,7alpha,24(S),27-tetrol + H+ + NADPH + O2 → 3alpha,7alpha,24(S)-trihydroxy-5beta-cholestan-27-al + 2 H2O + NADP+ | mitochondria | 1.14.13.15 | CYP27A1 | 1708392, 9660774
MAR01751 | 3alpha,7alpha,24(S)-trihydroxy-5beta-cholestan-27-al + NADPH + O2 → 3,7,24THCA + H2O + NADP+ | mitochondria | 1.14.13.15 | CYP27A1 | 1708392, 9660774
MAR01754 | ATP + CoA + tetraHCA → 25(R)TetraHCA-CoA + AMP + PPi | cytosol | 6.2.1.7 | SLC27A5 or SLC27A2 | 10479480, 10749848, 11980911
MAR01756 | 3,7,24THCA + ATP + CoA → 3,7,24THCA-CoA + AMP + PPi | cytosol | 6.2.1.7 | SLC27A5 or SLC27A2 | 10479480, 10749848, 11980911
MAR01760 | 25(R)TetraHCA-CoA → (24R,25R)3alpha,7alpha,12alpha,24-tetrahydroxy-5beta-cholestanoyl-CoA | peroxisome | 5.1.99.4 | AMACR | 7649182, 11060344, 10655068
MAR01761 | 3,7,24THCA-CoA → (24R,25R)3alpha,7alpha,24-trihydroxy-5beta-cholestanoyl-CoA | peroxisome | 5.1.99.4 | AMACR | 7649182, 11060344, 10655068
MAR01762 | cholesterol + H+ + NADPH + O2 → 27-hydroxycholesterol + H2O + NADP+ | mitochondria | 1.14.13.15 | CYP27A1 | 1708392
MAR01765 | 27-hydroxycholesterol + H+ + NADPH + O2 → cholest-5-ene-3beta,7alpha,27-triol + H2O + NADP+ | cytosol | 1.14.13.100 | CYP7B1 | 10588945
MAR01766 | cholest-5-ene-3beta,7alpha,27-triol + NAD+ → 4-cholesten-7alpha,27-diol-3-one + H+ + NADH | cytosol | 1.1.1.181 | HSD3B7 | 12679481, 11067870 Closed in the default model.
MAR01767 | 4-cholesten-7alpha,27-diol-3-one + H+ + NADPH + O2 → 4-cholesten-7alpha,12alpha,27-triol-3-one + H2O + NADP+ | cytosol | 1.14.13.95 | CYP8B1 | 10051404 Closed in the default model.
MAR01768 | 4-cholesten-7alpha,12alpha,27-triol-3-one + H+ + NADPH → 5beta-cholestan-7alpha,12alpha,27-triol-3-one + NADP+ | cytosol | 1.3.1.3 | AKR1D1 | 7508385 Closed in the default model.
MAR01770 | 5beta-cholestan-7alpha,12alpha,27-triol-3-one + H+ + NADPH → 5beta-cholestane-3alpha,7alpha,12alpha,26-tetrol + NADP+ | cytosol | 1.1.1.50 | AKR1C4 | 11158055 Closed in the default model.
MAR01769 | 4-cholesten-7alpha,27-diol-3-one + H+ + NADPH → 5beta-cholestan-7alpha,27-diol-3-one + NADP+ | cytosol | 1.3.1.3 | AKR1D1 | 7508385 Closed in the default model.
MAR01771 | 5beta-cholestan-7alpha,27-diol-3-one + H+ + NADPH → 5beta-cholestane-3alpha,7alpha,26-triol + NADP+ | cytosol | 1.1.1.50 | AKR1C4 | 11158055 Closed in the default model.
MAR01776 | cholesterol + H+ + NADPH + O2 → 25-hydroxycholesterol + H2O + NADP+ | endoplasmic reticulum | 1.14.99.38 | CH25H | 9852097
MAR01777 | 25-hydroxycholesterol + H+ + NADPH + O2 → cholest-5-ene-3beta,7alpha,25-triol + H2O + NADP+ | endoplasmic reticulum | 1.14.13.100 | CYP7B1 | 10588945
MAR02184: Cholest-5-Ene-3Beta, 7Alpha-Diol:NAD+ 3-Oxidoreductase Bile Acid Biosynthesis | 25-hydroxycholesterol + NADP+ → 7alpha-hydroxycholest-4-en-3-one + H+ + NADPH | endoplasmic reticulum | 1.1.1.181 | HSD3B7 | 12679481 Closed in the default model.
MAR01781 | cholesterol + H+ + NADPH + O2 → 20-hydroxycholesterol + H2O + NADP+ | endoplasmic reticulum | 1.14.99.38 | CH25H | 9852097
MAR01783 | 20-hydroxycholesterol + NAD+ → 7alpha-hydroxycholest-4-en-3-one + H+ + NADH | endoplasmic reticulum | 1.1.1.145, 5.3.3.1 | HSD3B1 or HSD3B2 | 11067870, 11454857, 10599696, 1401999
MAR01784 | cholesterol + H+ + NADPH + O2 → 26-hydroxycholesterol + H2O + NADP+ | mitochondria | 1.14.99.38 | CH25H | 9852097
MAR03259: RE2814M | 26-hydroxycholesterol + NAD+ ⇌ H+ + NADH + 7alpha-hydroxycholest-4-en-3-one | mitochondria | 3.5.1.14 | - | -
MAR02881: Steroid Delta-Isomerase | NAD+ + 20-hydroxycholesterol ⇌ H+ + NADH + 7alpha-hydroxycholest-4-en-3-one | mitochondria | 5.3.3.1 | HSD3B1 or HSD3B2 | 10599696, 11067870, 11454857, 1401999
MAR01785 | cholesterol + H+ + NADPH + O2 → 26-hydroxycholesterol + H2O + NADP+ | endoplasmic reticulum | 1.14.99.38 | CH25H | 9852097
MAR01787 | 26-hydroxycholesterol + NAD+ → 7alpha-hydroxycholest-4-en-3-one + H+ + NADH | endoplasmic reticulum | - | - | - Closed in the default model.
MAR01574: Oxysterol 7Alpha-Hydroxylase | 26-hydroxycholesterol + H+ + NADPH + O2 → H2O + NADP+ + cholest-5-ene-3beta,7alpha,27-triol | endoplasmic reticulum | - | CYP7B1 | -
MAR01786 | cholesterol + H+ + NADPH + O2 → 26-hydroxycholesterol + H2O + NADP+ | cytosol | 1.14.99.38 | CH25H | 9852097
MAR01797 | 26-hydroxycholesterol + H+ + NADPH + O2 → cholest-5-ene-3beta,7alpha,27-triol + H2O + NADP+ | cytosol | 1.14.13.- | CYP2E1 or CYP27A1 | 11181760, 11067870, 11454857 Closed in the default model.
MAR01802 | 5beta-cholestan-3alpha,7alpha,12alpha-triol + H+ + NADPH + O2 → 5beta-cholestane-3alpha,7alpha,12alpha,27-tetraol + H2O + NADP+ | mitochondria | 1.14.13.- | CYP2E1 or CYP27A1 | 9660774, 9660774, 9210654 Closed in the default model.
MAR01810 | 5beta-cholestan-3alpha,7alpha,12alpha-triol + H+ + NADPH + O2 → 5beta-cholestane-3alpha,7alpha,12alpha,25-tetrol + H2O + NADP+ | endoplasmic reticulum | 1.14.13.67 | CYP3A4 | 11454857, 9931427, 10706592
MAR01811 | 5beta-cholestane-3alpha,7alpha,12alpha,25-tetrol + H+ + NADPH + O2 → 5beta-cholestane-3alpha,7alpha,12alpha,24s,25-pentol + H2O + NADP+ | endoplasmic reticulum | 1.14.13.15 | CYP27A1 | 11454857
MAR01813 | 3alpha,7alpha,12alpha,25-tetrahydroxy-5beta-cholestane-24-one + H+ + NADPH ⇌ 5beta-cholestane-3alpha,7alpha,12alpha,24s,25-pentol + NADP+ | endoplasmic reticulum | 1.1.1.- | HSD17B14 or HSD3B7 or DHRS2 or HTATIP2 or RDH10 or MDH1B or RDH12 or CBR4 or CTBP1 or RDH13 or BDH2 or HSD11B1L or SDR9C7 or SDR16C5 or HSD11B2 or SDR42E2 or SDR42E1 or WWOX or AKR1C1 or ADH5 or AKR1B10 or HSD17B11 or AKR1C4 or HSD17B8 or AKR1B15 or RDH14 | 9931427, 10706592
MAR01831 | cholate + H2O + NADP+ → 3alpha,12alpha-dihydroxy-5beta-cholanate + H+ + NADPH + O2 | endoplasmic reticulum | 1.14.13.17 | CYP7A1 | 12393855, 11344576
MAR01833 | 3alpha,12alpha-dihydroxy-5beta-cholanate + ATP + CoA ⇌ AMP + deoxycholoyl-CoA + PPi | endoplasmic reticulum | 6.2.1.7 | SLC27A5 or SLC27A2 | 6639941
MAR12188: UDP-Glucuronosyltransferase (UGT) ER (deoxycholic acid) | 3alpha,12alpha-dihydroxy-5beta-cholanate + UDP-glucuronate → UDP + Deoxycholic acid-24glucuronide, CDA-24G | endoplasmic reticulum | 2.4.1.17 | UGT2B7 or UGT2A1 | 23756265, 21995321 Closed in the default model.
MAR12192: UDP-Glucuronosyltransferase (UGT) ER (deoxycholic acid) | 3alpha,12alpha-dihydroxy-5beta-cholanate + UDP-glucuronate → UDP + Deoxycholic acid-3glucuronide, CDA-3G | endoplasmic reticulum | 2.4.1.17 | UGT2B7 or UGT2A1 | 23756265, 21995321 Closed in the default model.
MAR01840 | H+ + lithocholate + NADPH + O2 → 3alpha,12alpha-dihydroxy-5beta-cholanate + H2O + NADP+ | endoplasmic reticulum | 1.14.13.95 | CYP8B1 | 11980911 Closed in the default model.
MAR01842 | AMP + H+ + PPi + taurolithocholate → ATP + lithocholate + taurine | peroxisome | 6.2.1.-, 2.3.1.65 | BAAT | 11980911, 11980911 Closed in the default model.
MAR01846 | glycolithocholate + PAPS → H+ + PAP + sulfoglycolithocholate | cytosol | 2.8.2.14 | SULT2A1 | -
MAR03908 | cysteine + O2 → 3-sulfinoalanine + 2 H+ | cytosol | 1.13.11.20 | CDO1 | 7524679
MAR03910 | 3-sulfinoalanine + 2 H+ → CO2 + hypotaurine | cytosol | 4.1.1.15, 4.1.1.29 | GAD1 or GAD2 or CSAD | 1516767, 6128735, 6956856 Closed in the default model.
MAR08063 | 2 3-sulfinoalanine + 2 H+ + O2 → 2 L-cysteate | cytosol | - | - | - Closed in the default model.
MAR08065 | H+ + L-cysteate → CO2 + taurine | cytosol | 4.1.1.15, 4.1.1.29 | GAD1 or GAD2 or CSAD | - Closed in the default model.
MAR04679 | cysteamine + O2 → H+ + hypotaurine | cytosol | 1.13.11.19 | ADO | 17153586, 17581819, 3657558
MAR08064 | 2 3-sulfinoalanine + 2 H+ + O2 → 2 L-cysteate | mitochondria | - | - | - Closed in the default model.
MAR01571: Cytochrome P450, Family 46, Subfamily A, Polypeptide 1 | cholesterol + H+ + NADPH + O2 → H2O + NADP+ + 24-hydroxycholesterol | endoplasmic reticulum | - | CYP46A1 | - Closed in the default model.
MAR01569: Oxysterol 7-Alpha-Hydroxylase | H+ + NADPH + O2 + 24-hydroxycholesterol → H2O + NADP+ + cholest-5-ene-3beta,7alpha,24(S)-triol | endoplasmic reticulum | 1.14.13.15 | CYP39A1 | - Closed in the default model.
MAR02895: 3Alpha-Hydroxysteroid 3-Dehydrogenase (Si-Specific) | 5beta-cholestane-3alpha,7alpha-diol + 2 NADP+ → 2 H+ + 2 NADPH + 7alpha-hydroxycholest-4-en-3-one | mitochondria | 1.1.1.50 | - | 11454857 Closed in the default model.
MAR10448: Formation of 7-Ketolithocholate | H+ + NADPH + O2 + Chenodeoxycholate → 2 H2O + NADP+ + 7-Ketolithocholate | cytosol | - | - | 11344576, 6631218
MAR10449: Formation of Ursodeoxycholate | H+ + NADPH + 7-Ketolithocholate → NADP+ + ursodeoxycholate | cytosol | - | - | 11344576, 6631218
MAR10450: Formation of Ursodeoxycholyl Coa | ATP + CoA + ursodeoxycholate → AMP + PPi + Ursodeoxycholyl Coenzyme A | cytosol | - | - | 11344576, 6631218 Closed in the default model.
MAR12305: Ursodeoxycholic acid sulfotransferase | PAPS + ursodeoxycholate → H+ + PAP + Ursodeoxycholic acid 3-sulfate | cytosol | 2.8.2.14 | SULT2A1 | 16949895, 19131563, 25210150
MAR10128 | ATP + CoA + ursodeoxycholate → AMP + PPi + ursodeoxycholoyl-CoA | cytosol | - | - | -
MAR10129 | H2O + ursodeoxycholoyl-CoA → CoA + H+ + ursodeoxycholate | cytosol | - | - | - Closed in the default model.
MAR12146: 3-dehydro-chenodehydroxycholic acid formation | H+ + NADPH + O2 + Chenodeoxycholate → 2 H2O + NADP+ + 3-Dehydrochenodeoxychollyc acid; 7oxo-3alpha-hydroxy-5beta-cholan-24-oic acid | cytosol | 1.14.13.97 | CYP3A4 | 15708356, 17263554 Closed in the default model.
MAR12168: UDP-Glucuronosyltransferase (UGT) (cholic acid) | cholate + UDP-glucuronate → UDP + Cholic acid-24glucuronide, CA-24G | endoplasmic reticulum | 2.4.1.17 | UGT2A1 | 10529008, 8244999, 21995321, 23756265 Closed in the default model.
MAR12174: UDP-Glucuronosyltransferase (UGT) cytosolic (chenodeoxycholic acid) | UDP-glucuronate + Chenodeoxycholate → UDP + Chenodeoxycholic acid-24glucuronide, CDCA-24G | cytosol | 2.4.1.17 | UGT2A3 or UGT2A1 or UGT1A3 | 17058234, 23756265, 25210150 Closed in the default model.
MAR12175: UDP-Glucuronosyltransferase (UGT) (chenodeoxycholic acid) | UDP-glucuronate + Chenodeoxycholate → UDP + Chenodeoxycholic acid-24glucuronide, CDCA-24G | endoplasmic reticulum | 2.4.1.17 | UGT2A3 or UGT2A1 or UGT1A3 | 17058234, 23756265, 25210150 Closed in the default model.
MAR12178: UDP-Glucuronosyltransferase (UGT) cytosolic (chenodeoxycholic acid) | UDP-glucuronate + Chenodeoxycholate → UDP + Chenodeoxycholic acid-3glucuronide, CDCA-3G | cytosol | 2.4.1.17 | UGT2A3 or UGT2B7 or UGT2A1 | 17058234, 23756265, 25210150, 16749861, 10529008 Closed in the default model.
MAR12179: UDP-Glucuronosyltransferase (UGT) ER (chenodeoxycholic acid) | UDP-glucuronate + Chenodeoxycholate → UDP + Chenodeoxycholic acid-3glucuronide, CDCA-3G | endoplasmic reticulum | 2.4.1.17 | UGT2A3 or UGT2B7 or UGT2A1 | 17058234, 23756265, 25210150, 16749861, 10529008 Closed in the default model.
MAR12183: Chenodeoxycholic acid 6alpha-hydroxylase | H+ + NADPH + O2 + Chenodeoxycholate → H2O + NADP+ + Hyocholic acid; gamma-Muricholate | cytosol | 1.14.13.97 | CYP3A4 | 10216279, 17263554 Closed in the default model.
MAR12246: UDP-Glucuronosyltransferase (UGT) cytosolic (hyocholic acid) | UDP-glucuronate + Hyocholic acid; gamma-Muricholate → UDP + Hyocholic acid-24glucuronide, HCA-24G | cytosol | 2.4.1.17 | UGT2A3 or UGT2B7 or UGT2A1 | 10529008, 8244999, 21995321, 23756265 Closed in the default model.
MAR12250: UDP-Glucuronosyltransferase (UGT) cytosolic (hyocholic acid) | UDP-glucuronate + Hyocholic acid; gamma-Muricholate → UDP + Hyocholic acid-6glucuronide, HCA-6G | cytosol | 2.4.1.17 | UGT2B4 or UGT2B7 | 10529008, 8244999, 23756265 Closed in the default model.
MAR12247: UDP-Glucuronosyltransferase (UGT) (hyocholic acid) | UDP-glucuronate + Hyocholic acid; gamma-Muricholate → UDP + Hyocholic acid-24glucuronide, HCA-24G | endoplasmic reticulum | 2.4.1.17 | UGT2A3 or UGT2B7 or UGT2A1 | 10529008, 8244999, 21995321, 23756265 Closed in the default model.
MAR12251: UDP-Glucuronosyltransferase (UGT) ER (hyocholic acid) | UDP-glucuronate + Hyocholic acid; gamma-Muricholate → UDP + Hyocholic acid-6glucuronide, HCA-6G | endoplasmic reticulum | 2.4.1.17 | UGT2B4 or UGT2B7 | 10529008, 8244999, 23756265 Closed in the default model.
MAR12255: UDP-Glucuronosyltransferase (UGT) (hyodeoxycholic acid) | UDP-glucuronate + hyodeoxycholate → H+ + UDP + Hyodeoxycholic acid-24glucuronide, HDCA-24G | endoplasmic reticulum | 2.4.1.17 | UGT2A3 or UGT2A1 or UGT1A3 | 10529008, 8244999, 21995321, 23756265 Closed in the default model.
MAR12259: UDP-Glucuronosyltransferase (UGT) ER (hyodeoxycholic acid) | UDP-glucuronate + hyodeoxycholate → H+ + UDP + Hyodeoxycholic acid-6glucuronide, HDCA-6G | endoplasmic reticulum | 2.4.1.17 | UGT2A3 or UGT2B4 or UGT2B7 or UGT2A1 | 10529008, 8244999, 23756265 Closed in the default model.
MAR12273: UDP-Glucuronosyltransferase (UGT) ER (lithocholic acid) | lithocholate + UDP-glucuronate → UDP + Lithocholic acid-24glucuronide, CDCA-24G | endoplasmic reticulum | 2.4.1.17 | UGT2A3 or UGT2B7 or UGT2A1 or UGT1A3 | 17058234, 23756265, 25210150 Closed in the default model.
MAR12277: UDP-Glucuronosyltransferase (UGT) ER (lithocholic acid) | lithocholate + UDP-glucuronate → UDP + Lithocholic acid-3glucuronide, CDCA-3G | endoplasmic reticulum | 2.4.1.17 | UGT2A3 or UGT2B7 or UGT2A1 | 17058234, 23756265, 25210150, 16749861, 10529008, 21995321 Closed in the default model.
MAR12293: Taurodeoxycholic acid sulfotransferase | PAPS + taurodeoxycholate → H+ + PAP + Taurodeoxycholic acid 3-sulfate | cytosol | 2.8.2.14 | SULT2A1 | 16949895, 19131563, 25210150 Closed in the default model.
MAR10080 | ATP + CoA + alpha-muricholic acid → AMP + PPi + alpha-muricholoyl-CoA | cytosol | - | - | 17404808, 19498215 Closed in the default model.
MAR10092 | H2O + alpha-muricholoyl-CoA → CoA + H+ + alpha-muricholic acid | cytosol | - | - | 12810727, 6884990 Closed in the default model.
MAR10094 | ATP + CoA + beta-muricholic acid → AMP + PPi + beta-muricholoyl-CoA | cytosol | 6.2.1.7 | - | 12810727, 6884990 Closed in the default model.
MAR10095 | H2O + beta-muricholoyl-CoA → CoA + H+ + beta-muricholic acid | cytosol | - | - | 12810727, 6884990 Closed in the default model.
MAR10097 | ATP + CoA + omega-muricholic acid → AMP + PPi + omega-muricholoyl-CoA | cytosol | 6.2.1.7 | - | 12810727, 6884990 Closed in the default model.
MAR10098 | H2O + omega-muricholoyl-CoA → CoA + H+ + omega-muricholic acid | cytosol | - | - | 12810727, 6884990 Closed in the default model.
MAR10105 | ATP + CoA + hyocholic acid → AMP + PPi + hyocholoyl-CoA | cytosol | 6.2.1.7 | - | 12810727, 6884990 Closed in the default model.
MAR10106 | H2O + hyocholoyl-CoA → CoA + H+ + hyocholic acid | cytosol | - | - | 12810727, 6884990 Closed in the default model.
MAR10111 | ATP + CoA + dehydrocholic acid → AMP + PPi + dehydrocholoyl-CoA | cytosol | 6.2.1.7 | - | 12810727, 6884990 Closed in the default model.
MAR10112 | H2O + dehydrocholoyl-CoA → CoA + H+ + dehydrocholic acid | cytosol | - | - | 12810727, 6884990 Closed in the default model.